iJN746 (SophiaSantos/DesignOptimizationMicrobialCommunities): Glycolysis
Organism: Pseudomonas putida KT2440
22 reactions and 26 genes.

reaction | equation | compartment | EC | gene rule | PMID
G6PBDH: beta-D-Glucose-6-phosphate:NADP+ 1-oxoreductase | NADP+ + beta-D-glucose 6-phosphate -> H+ + NADPH + 6-phospho-D-glucono-1,5-lactone | cytoplasm | 1.1.1.363, 1.1.1.49 | PP_1022 | -
PGL: 6-phosphogluconolactonase | H2O + 6-phospho-D-glucono-1,5-lactone -> H+ + 6-Phospho-D-gluconate | cytoplasm | 3.1.1.31 | PP_1023 | -
PGLCNDH: phosphogluconate 2-dehydrogenase | NADPH + 6-Phospho-2-dehydro-D-gluconate <-> NADP+ + 2 H+ + 6-Phospho-D-gluconate | cytoplasm | 1.1.1.43 | PP_3376 | -
EDD: 6-phosphogluconate dehydratase | 6-Phospho-D-gluconate -> 2-Dehydro-3-deoxy-D-gluconate 6-phosphate + H2O | cytoplasm | 4.2.1.12 | PP_1010 | -
EDA: 2-dehydro-3-deoxy-phosphogluconate aldolase | 2-Dehydro-3-deoxy-D-gluconate 6-phosphate -> Pyruvate + Glyceraldehyde 3-phosphate | cytoplasm | 4.1.2.14, 4.1.2.55 | PP_1024 | -
FBA: fructose-bisphosphate aldolase | D-Fructose 1,6-bisphosphate <-> Glyceraldehyde 3-phosphate + Dihydroxyacetone phosphate | cytoplasm | 4.1.2.13 | PP_4960 | -
PPS: phosphoenolpyruvate synthase | Pyruvate + ATP + H2O -> AMP + 2 H+ + Phosphoenolpyruvate + Phosphate | cytoplasm | 2.7.9.2 | PP_2082 | -
PPC: phosphoenolpyruvate carboxylase | H2O + CO2 + Phosphoenolpyruvate -> H+ + Oxaloacetate + Phosphate | cytoplasm | 4.1.1.31 | PP_1505 | -
OAADC: oxaloacetate decarboxylase | H+ + Oxaloacetate -> Pyruvate + CO2 | cytoplasm | 1.1.1.38, 1.1.1.40, 4.1.1.3 | PP_5346 | -
PDH: pyruvate dehydrogenase | CoA + NAD+ + Pyruvate -> NADH + CO2 + Acetyl-CoA | cytoplasm | 1.2.1, 1.2.1.51, 1.2.4.1 | (PP_0338 and PP_0339 and PP_4187) or (PP_0338 and PP_0339 and PP_5366) | -
FBP: fructose-bisphosphatase | H2O + D-Fructose 1,6-bisphosphate -> D-Fructose 6-phosphate + Phosphate | cytoplasm | 3.1.3.11 | PP_5040 | -
PGI: glucose-6-phosphate isomerase | D-Glucose 6-phosphate <-> D-Fructose 6-phosphate | cytoplasm | 5.3.1.9 | PP_1808 | -
GLCtex: glucose transport via diffusion (extracellular to periplasm) | D-Glucose [extracellular] <-> D-Glucose [periplasm] | several | - | PP_1019 or PP_1445 | -
GLCDpp: Glucose dehydrogenase (ubiquinone-8 as acceptor) (periplasm) | D-Glucose [periplasm] + Ubiquinone-8 [cytoplasm] + H2O [periplasm] -> Ubiquinol-8 [cytoplasm] + D-Gluconate [periplasm] + H+ [periplasm] | several | - | PP_1444 | -
GADktpp: gluconate 2-dehydrogenase (periplasm) | FAD [cytoplasm] + D-Gluconate [periplasm] <-> FADH2 [cytoplasm] + 2-Dehydro-D-gluconate [periplasm] | several | 1.1.99.3 | PP_3382 and PP_3383 | -
ME1: malic enzyme (NAD) | NAD+ + L-Malate -> Pyruvate + NADH + CO2 | cytoplasm | 1.1.1.38, 1.1.1.39 | PP_5085 | -
PGMT: phosphoglucomutase | D-Glucose 1-phosphate <-> D-Glucose 6-phosphate | cytoplasm | 5.4.2.2, 5.4.2.5, 5.4.2.8 | PP_1777 | -
G6PDH2: glucose 6-phosphate dehydrogenase | NADP+ + D-Glucose 6-phosphate -> H+ + NADPH + 6-phospho-D-glucono-1,5-lactone | cytoplasm | - | PP_1022 | -
HEX1: hexokinase (D-glucose:ATP) | D-Glucose + ATP -> D-Glucose 6-phosphate + H+ + ADP | cytoplasm | 2.7.1.1, 2.7.1.2 | PP_1011 | -
2DHGLCK: dehydrogluconokinase | 2-Dehydro-D-gluconate + 2 H+ + ATP -> 6-Phospho-2-dehydro-D-gluconate + ADP | cytoplasm | 2.7.1.13 | PP_3378 | -
GNK: gluconokinase | ATP + D-Gluconate -> H+ + 6-Phospho-D-gluconate + ADP | cytoplasm | 2.7.1.12 | PP_3416 | -
GALU: UTP-glucose-1-phosphate uridylyltransferase | UTP + H+ + D-Glucose 1-phosphate <-> Diphosphate + UDPglucose | cytoplasm | - | PP_3821 | -

Genes: PP_1022, PP_1444, PP_2082, PP_1505, PP_5040, PP_4960, PP_1019, PP_1445, PP_5085, PP_1777, PP_1011, PP_3378, PP_3376, PP_3416, PP_1010, PP_1024, PP_3382, PP_3383, PP_3821, PP_5346, PP_1023, PP_1808, PP_0338, PP_0339, PP_4187, PP_5366